Path2Models BMID000000141748: Biotin metabolism
Organism: Microbacterium testaceum (strain StLB037)
8 reactions and 6 genes.
The model assigns no subsystems; reactions are grouped by the KEGG pathway of their KEGG reaction, so a group may be only a fragment of its pathway. Arrows are two-way because the pipeline did not curate directions.

reaction | equation | compartment | EC | gene rule | PMID
Biotinyl-5'-AMP:apo-[carboxylase] ligase (AMP-forming) | H(+) + AMP + Holo-[carboxylase] ⇌ biotinyl-5'-AMP + Apo-[carboxylase] | intracellular | 6.3.4.10, 6.3.4.11, 6.3.4.15, 6.3.4.9 | MTES_0589 | -
biotin:CoA ligase (AMP-forming) | H(+) + ATP + biotin ⇌ diphosphate(3-) + biotinyl-5'-AMP | intracellular | 6.2.1.11, 6.3.4.10, 6.3.4.11, 6.3.4.15, 6.3.4.9 | MTES_0589 | -
3-hydroxyglutaryl-[acp]-methyl-ester:NADP+ oxidoreductase | H(+) + NADPH + 3-Ketoglutaryl-[acp] methyl ester ⇌ NADP(+) + 3-Hydroxyglutaryl-[acp] methyl ester | intracellular | 1.1.1.100 | MTES_1666 or MTES_2400 or MTES_3631 | -
3-hydroxypimeloyl-[acp]-methyl-ester:NADP+ oxidoreductase | H(+) + NADPH + 3-Ketopimeloyl-[acp] methyl ester ⇌ NADP(+) + 3-Hydroxypimeloyl-[acp] methyl ester | intracellular | 1.1.1.100 | MTES_1666 or MTES_2400 or MTES_3631 | -
S-Adenosyl-L-methionine:8-amino-7-oxononanoate aminotransferase | 8-amino-7-oxononanoic acid zwitterion + S-adenosyl-L-methionine ⇌ 7,8-diaminononanoate cation + S-adenosyl-4-methylthio-2-oxobutanoate | intracellular | 2.6.1.62 | MetaCyc_GJFH_228_MONOMER | -
7,8-Diaminononanoate:carbon-dioxide cyclo-ligase | 3 H(+) + dethiobiotin(1-) + ADP + phosphate ⇌ 7,8-diaminononanoate cation + CO(2) + ATP | intracellular | 6.3.3.3 | MetaCyc_GJFH_228_MONOMER | -
glutaryl-[acp]-methyl-ester:malonyl-[acyl-carrier protein] C-acyltransferase (decarboxylating) | CO(2) + holo-[acyl-carrier protein] + 3-Ketopimeloyl-[acp] methyl ester ⇌ carboxyacetyl-[acyl-carrier protein] + Glutaryl-[acp] methyl ester | intracellular | 2.3.1.179, 2.3.1.41 | MTES_3430 | -
malonyl-[acyl-carrier protein]-methyl-ester:malonyl-[acyl-carrier protein] C-acyltransferase | CO(2) + holo-[acyl-carrier protein] + 3-Ketoglutaryl-[acp] methyl ester ⇌ carboxyacetyl-[acyl-carrier protein] + Malonyl-[acp] methyl ester | intracellular | 2.3.1.179, 2.3.1.41 | MTES_3430 | -

Genes: MTES_0589, MTES_1666, MTES_2400, MTES_3631, MTES_3430, MetaCyc_GJFH_228_MONOMER